Pathway: Metabolic pathways - Escherichia coli K-12 C3026 (part 6 of 10)
KEGG pathway ecoc01100
Organism: Escherichia coli K-12 C3026 (Prokaryotes > Bacteria > Enterobacteria > Escherichia)
Projected from a reference pathway through KEGG orthologs, so not all of it need apply to this organism.

[Reductive pentose phosphate cycle (Calvin cycle) (module M00165, partly present)]
(9) From the product of step 7: D-Erythrose 4-phosphate + D-Fructose 6-phosphate <=> Sedoheptulose 7-phosphate + D-Glyceraldehyde 3-phosphate. Reaction R08575 (C3026_00045, C3026_13670), as in step 7 of module M00004.
(10) From the product of step 8: Sedoheptulose 1,7-bisphosphate <=> Sedoheptulose 7-phosphate. Reaction R01845. No gene is listed for this step.
(11) Sedoheptulose 7-phosphate + D-Glyceraldehyde 3-phosphate <=> D-Ribose 5-phosphate + D-Xylulose 5-phosphate. Reaction R01641 (C3026_13675, C3026_16070), as in step 6 of module M00004.
(12) D-Ribose 5-phosphate <=> D-Ribulose 5-phosphate. Reaction R01056 (C3026_15970, C3026_22110), as in step 5 of module M00004.
(13) From the product of step 11: D-Xylulose 5-phosphate <=> D-Ribulose 5-phosphate. Reaction R01529 (C3026_18375), as in step 4 of module M00004.
(14) D-Ribulose 5-phosphate <=> D-Ribulose 1,5-bisphosphate. ATP + D-Ribulose 5-phosphate <=> ADP + D-Ribulose 1,5-bisphosphate (R01523, EC 2.7.1.19). Catalysed by phosphoribulokinase: C3026_18220.

[Reductive citrate cycle (Arnon-Buchanan cycle) (module M00173, partly present)]
(1) Acetyl-CoA <=> Pyruvate. Reaction R01196 (C3026_08050), as in the alternative to steps 1-3 of module M00307. Alternatively: Reaction R10866 (C3026_08050), as in the alternative to steps 1-3 of module M00307.
(2) Pyruvate <=> Phosphoenolpyruvate. ATP + Pyruvate + H2O <=> AMP + Phosphoenolpyruvate + Orthophosphate (R00199, EC 2.7.9.2). Catalysed by pyruvate, water dikinase: C3026_09745.
(3) Phosphoenolpyruvate <=> Oxaloacetate. Orthophosphate + Oxaloacetate <=> H2O + Phosphoenolpyruvate + CO2 (R00345, EC 4.1.1.31). Catalysed by phosphoenolpyruvate carboxylase: C3026_21375.
(4) Oxaloacetate <=> (S)-Malate. Reaction R00342 (C3026_17605), as in step 10 of module M00009.
(5) (S)-Malate <=> Fumarate. Reaction R01082 (C3026_09600, C3026_09275, C3026_22275, fumC, C3026_16045), as in step 9 of module M00009.
(6) Fumarate <=> Succinate. Reaction R02164 (sdhA, sdhB, sdhC, sdhD, C3026_22455, C3026_22450, C3026_22445, C3026_22440), as in step 8 of module M00009.
(7) Succinate <=> Succinyl-CoA. Reaction R00405 (C3026_03650, sucC), as in step 7 of module M00009.
(8) Succinyl-CoA <=> 2-Oxoglutarate. Reaction R01197. No gene is listed for this step.
(9) 2-Oxoglutarate <=> Isocitrate. Reaction R00267 (C3026_06830), as in step 3 of module M00009.
(10) Isocitrate <=> cis-Aconitate. Reaction R01900 (C3026_03910, C3026_07495, C3026_00495), as in step 2 of module M00009.
(11) cis-Aconitate <=> Citrate. Reaction R01325 (C3026_03910, C3026_07495, C3026_00495), as in step 2 of module M00009.
(12) Citrate <=> (3S)-Citryl-CoA. Reaction R01322. No gene is listed for this step.
(13) (3S)-Citryl-CoA <=> Oxaloacetate + Acetyl-CoA. Reaction R00354. No gene is listed for this step.

[Cobalamin biosynthesis, cobyrinate a,c-diamide => cobalamin (module M00122, partly present)]
(1) Cob(II)yrinate a,c diamide <=> Adenosyl cobyrinate a,c diamide. 2 ATP + 2 Cob(II)yrinate a,c diamide + [Reduced NADPH---hemoprotein reductase] <=> 2 Triphosphate + 2 Adenosyl cobyrinate a,c diamide + [Oxidized NADPH---hemoprotein reductase] (R12184, EC 2.5.1.17). Catalysed by cob(I)alamin adenosyltransferase: C3026_07440.
(2) Adenosyl cobyrinate a,c diamide <=> Adenosyl cobyrinate hexaamide. Reaction R05225. No gene is listed for this step.
(3) Adenosyl cobyrinate hexaamide <=> Adenosyl cobinamide. Reaction R07302. No gene is listed for this step.
(4) Adenosyl cobinamide <=> Adenosyl cobinamide phosphate. Adenosyl cobinamide + ATP <=> Adenosyl cobinamide phosphate + ADP (R05221, EC 2.7.1.156). Catalysed by adenosylcobinamide kinase / adenosylcobinamide-phosphate guanylyltransferase: cobU (C3026_11245). Alternatively: Adenosyl cobinamide + GTP <=> Adenosyl cobinamide phosphate + GDP (R06558, EC 2.7.1.156). Catalysed by adenosylcobinamide kinase / adenosylcobinamide-phosphate guanylyltransferase: cobU.
(5) Adenosyl cobinamide phosphate <=> Adenosine-GDP-cobinamide. Adenosyl cobinamide phosphate + GTP <=> Adenosine-GDP-cobinamide + Diphosphate (R05222, EC 2.7.7.62). Catalysed by adenosylcobinamide kinase / adenosylcobinamide-phosphate guanylyltransferase: cobU.
(6) New starting compound: Dimethylbenzimidazole <=> N1-(5-Phospho-alpha-D-ribosyl)-5,6-dimethylbenzimidazole. Nicotinate D-ribonucleotide + Dimethylbenzimidazole <=> Nicotinate + N1-(5-Phospho-alpha-D-ribosyl)-5,6-dimethylbenzimidazole + H+ (R04148, EC 2.4.2.21). Catalysed by nicotinate-nucleotide--dimethylbenzimidazole phosphoribosyltransferase: cobT (C3026_11235).
(7) N1-(5-Phospho-alpha-D-ribosyl)-5,6-dimethylbenzimidazole <=> alpha-Ribazole. N1-(5-Phospho-alpha-D-ribosyl)-5,6-dimethylbenzimidazole + H2O <=> alpha-Ribazole + Orthophosphate (R04594, EC 3.1.3.73). Catalysed by alpha-ribazole phosphatase: C3026_03190.
(8) Adenosine-GDP-cobinamide + alpha-Ribazole <=> Cobamide coenzyme. Cobamide coenzyme + GMP <=> Adenosine-GDP-cobinamide + alpha-Ribazole (R05223, EC 2.7.8.26). Catalysed by adenosylcobinamide-GDP ribazoletransferase: cobS (C3026_11240).

[Pyrimidine degradation, uracil => beta-alanine, thymine => 3-aminoisobutanoate (module M00046, partly present)]
(1) Uracil <=> 5,6-Dihydrouracil. 5,6-Dihydrouracil + NAD+ <=> Uracil + NADH + H+ (R00977, EC 1.3.1.1). Catalysed by dihydropyrimidine dehydrogenase (NAD+) subunit PreT: C3026_12025; dihydropyrimidine dehydrogenase (NAD+) subunit PreA: C3026_12030.
(2) 5,6-Dihydrouracil <=> 3-Ureidopropionate. 5,6-Dihydrouracil + H2O <=> 3-Ureidopropionate (R02269, EC 3.5.2.2). Catalysed by dihydropyrimidinase: C3026_15760.
(3) 3-Ureidopropionate <=> beta-Alanine. Reaction R00905. No gene is listed for this step.
(4) New starting compound: Thymine <=> (R)-5,6-Dihydrothymine. (R)-5,6-Dihydrothymine + NAD+ <=> Thymine + NADH + H+ (R11026, EC 1.3.1.1). Catalysed by dihydropyrimidine dehydrogenase (NAD+) subunit PreT: C3026_12025; dihydropyrimidine dehydrogenase (NAD+) subunit PreA: C3026_12030.
(5) (R)-5,6-Dihydrothymine <=> (R)-3-Ureidoisobutyrate. (R)-5,6-Dihydrothymine + H2O <=> (R)-3-Ureidoisobutyrate (R03055, EC 3.5.2.2). Catalysed by dihydropyrimidinase: C3026_15760.
(6) (R)-3-Ureidoisobutyrate <=> (R)-3-Amino-2-methylpropanoate. Reaction R04666. No gene is listed for this step.

[Fatty acid biosynthesis, initiation (module M00082, partly present)]
(1) Acetyl-CoA <=> Malonyl-CoA. ATP + Acetyl-CoA + HCO3- <=> ADP + Orthophosphate + Malonyl-CoA (R00742, EC 6.4.1.2). Catalysed by acetyl-CoA carboxylase, biotin carboxylase subunit: C3026_17715; acetyl-CoA carboxylase carboxyl transferase subunit alpha: C3026_00850; acetyl-CoA carboxylase carboxyl transferase subunit beta: C3026_12910.
(2) Malonyl-CoA <=> Malonyl-[acyl-carrier protein]. Malonyl-CoA + Acyl-carrier protein <=> CoA + Malonyl-[acyl-carrier protein] (R01626, EC 2.3.1.39). Catalysed by [acyl-carrier-protein] S-malonyltransferase: C3026_06605.
(3) From the substrate of step 1: Acetyl-CoA <=> Acetyl-[acyl-carrier protein]. Reaction R01624. No gene is listed for this step.
(4) Acetyl-[acyl-carrier protein] + Malonyl-[acyl-carrier protein] <=> Acetoacetyl-[acp]. Reaction R04355 (C3026_12945, C3026_06620), as in step 1 of module M00083.
Alternative to steps 3-4: Acetyl-CoA + Malonyl-[acyl-carrier protein] <=> Acetoacetyl-[acp]. Acetyl-CoA + Malonyl-[acyl-carrier protein] <=> Acetoacetyl-[acp] + CoA + CO2 (R10707, EC 2.3.1.180). Catalysed by 3-oxoacyl-[acyl-carrier-protein] synthase III: C3026_06600.

[C1-unit interconversion, prokaryotes (module M00140, partly present)]
(1) Tetrahydrofolate <=> 5,10-Methylenetetrahydrofolate. 5,10-Methylenetetrahydrofolate + Glycine + H2O <=> Tetrahydrofolate + L-Serine (R00945, EC 2.1.2.1). Catalysed by glycine hydroxymethyltransferase: C3026_14125.
(2) 5,10-Methylenetetrahydrofolate <=> 5,10-Methenyltetrahydrofolate. 5,10-Methylenetetrahydrofolate + NADP+ <=> 5,10-Methenyltetrahydrofolate + NADPH (R01220, EC 1.5.1.5). Catalysed by methylenetetrahydrofolate dehydrogenase (NADP+) / methenyltetrahydrofolate cyclohydrolase: C3026_02595.
(3) 5,10-Methenyltetrahydrofolate <=> 10-Formyltetrahydrofolate. 5,10-Methenyltetrahydrofolate + H2O <=> 10-Formyltetrahydrofolate + H+ (R01655, EC 3.5.4.9). Catalysed by methylenetetrahydrofolate dehydrogenase (NADP+) / methenyltetrahydrofolate cyclohydrolase: C3026_02595.
(4) 10-Formyltetrahydrofolate <=> Tetrahydrofolate. Reaction R00943. No gene is listed for this step.

[Cysteine biosynthesis, methionine => cysteine (module M00609, partly present)]
(1) L-Methionine <=> S-Adenosyl-L-methionine. Orthophosphate + Diphosphate + S-Adenosyl-L-methionine <=> ATP + L-Methionine + H2O (R00177, EC 2.5.1.6). Catalysed by S-adenosylmethionine synthetase: C3026_16105.
(2) S-Adenosyl-L-methionine <=> S-Adenosyl-L-homocysteine. Reaction R10404. No gene is listed for this step.
(3) S-Adenosyl-L-homocysteine <=> S-Ribosyl-L-homocysteine. S-Adenosyl-L-homocysteine + H2O <=> S-Ribosyl-L-homocysteine + Adenine (R00194, EC 3.2.2.9). Catalysed by adenosylhomocysteine nucleosidase: C3026_00725.
(4) S-Ribosyl-L-homocysteine <=> L-Homocysteine. S-Ribosyl-L-homocysteine <=> (S)-4,5-Dihydroxypentane-2,3-dione + L-Homocysteine (R01291, EC 4.4.1.21). Catalysed by S-ribosylhomocysteine lyase: C3026_14795.
(5) L-Homocysteine <=> L-Cystathionine. Reaction R10305. No gene is listed for this step.
(6) L-Cystathionine <=> L-Cysteine. Reaction R01001. No gene is listed for this step.

[GDP-DDmanHep biosynthesis, sedoheptulose-7P => GDP-DDmanHep (module M01028, partly present)]
(1) Sedoheptulose 7-phosphate <=> D-glycero-alpha-D-manno-Heptose 7-phosphate (R09769, EC 5.3.1.28). Catalysed by D-sedoheptulose 7-phosphate isomerase: gmhA.
(2) D-glycero-alpha-D-manno-Heptose 7-phosphate <=> D-glycero-alpha-D-manno-Heptose 1,7-bisphosphate. Reaction R09770. No gene is listed for this step.
(3) D-glycero-alpha-D-manno-Heptose 1,7-bisphosphate <=> D-glycero-alpha-D-manno-Heptose 1-phosphate. D-glycero-alpha-D-manno-Heptose 1,7-bisphosphate + H2O <=> D-glycero-alpha-D-manno-Heptose 1-phosphate + Orthophosphate (R09771, EC 3.1.3.83). Catalysed by D-glycero-D-manno-heptose 1,7-bisphosphate phosphatase: C3026_00930.
(4) D-glycero-alpha-D-manno-Heptose 1-phosphate <=> GDP-D-glycero-alpha-D-manno-heptose. Reaction R09772. No gene is listed for this step.

[Further reactions]
3-Hydroxypropionyl-CoA <=> Propenoyl-CoA. 3-Hydroxypropionyl-CoA <=> Propenoyl-CoA + H2O (R03045, EC 4.2.1.17). Catalysed by enoyl-CoA hydratase: C3026_08130; 3-hydroxyacyl-CoA dehydrogenase / enoyl-CoA hydratase / 3-hydroxybutyryl-CoA epimerase: fadJ; 3-hydroxyacyl-CoA dehydrogenase / enoyl-CoA hydratase / 3-hydroxybutyryl-CoA epimerase / enoyl-CoA isomerase: fadB.
Propenoyl-CoA <=> Propanoyl-CoA. Propanoyl-CoA + NADP+ <=> Propenoyl-CoA + NADPH + H+ (R00919, EC 1.3.1.-). Catalysed by acrylyl-CoA reductase (NADPH): C3026_17690.
(R)-Methylmalonyl-CoA <=> Succinyl-CoA (R00833, EC 5.4.99.2). Catalysed by methylmalonyl-CoA mutase: C3026_15985.
2-Hydroxymuconate <=> gamma-Oxalocrotonate (R03966, EC 5.3.2.6). Catalysed by 4-oxalocrotonate tautomerase: C3026_08485.
2-Hydroxy-5-methyl-cis,cis-muconate <=> 2-Oxo-5-methyl-cis-muconate (R05389, EC 5.3.2.6). Catalysed by 4-oxalocrotonate tautomerase: C3026_08485.
3-Oxo-OPC8-CoA <=> OPC6-CoA. OPC6-CoA + Acetyl-CoA <=> CoA + 3-Oxo-OPC8-CoA (R07891, EC 2.3.1.16). Catalysed by acetyl-CoA acyltransferase: fadI, fadA.
3-Oxo-OPC6-CoA <=> OPC4-CoA. OPC4-CoA + Acetyl-CoA <=> CoA + 3-Oxo-OPC6-CoA (R07895, EC 2.3.1.16). Catalysed by acetyl-CoA acyltransferase: fadI, fadA.
3-Oxo-OPC4-CoA <=> (+)-7-Isojasmonic acid CoA. (+)-7-Isojasmonic acid CoA + Acetyl-CoA <=> CoA + 3-Oxo-OPC4-CoA (R07899, EC 2.3.1.16). Catalysed by acetyl-CoA acyltransferase: fadI, fadA.
2-Oxoglutarate <=> L-Glutamate. L-Glutamate + NADP+ + H2O <=> 2-Oxoglutarate + Ammonia + NADPH + H+ (R00248, EC 1.4.1.13, 1.4.1.4). Catalysed by glutamate dehydrogenase (NADP+): C3026_10050; glutamate synthase (NADPH) large chain: gltB (C3026_17475); glutamate synthase (NADPH) small chain: C3026_17480.
5'-Methylthioadenosine <=> 5-Methylthio-D-ribose. 5'-Methylthioadenosine + H2O <=> Adenine + 5-Methylthio-D-ribose (R01401, EC 3.2.2.9). Catalysed by adenosylhomocysteine nucleosidase: C3026_00725.
5'-Methylthioadenosine <=> S-Methyl-5-thio-D-ribose 1-phosphate. 5'-Methylthioadenosine + Orthophosphate <=> Adenine + S-Methyl-5-thio-D-ribose 1-phosphate (R01402, EC 2.4.2.28). Catalysed by purine-nucleoside/S-methyl-5'-thioadenosine phosphorylase / adenosine deaminase: C3026_14370.
4-Methylthio-2-oxobutanoic acid <=> L-Methionine. 4-Methylthio-2-oxobutanoic acid + L-Glutamate <=> L-Methionine + 2-Oxoglutarate (R07396, EC 2.6.1.57). Catalysed by aromatic-amino-acid transaminase: C3026_21905.
trans-Anhydromevalonate 5-phosphate <=> Isopentenyl phosphate. trans-Anhydromevalonate 5-phosphate <=> Isopentenyl phosphate + CO2 (R12895, EC 4.1.1.126). Catalysed by flavin prenyltransferase: C3026_12885.
L-Lysine <=> D-Lysine (R00460, EC 5.1.1.10). Catalysed by amino-acid racemase: C3026_15595.
2-Oxoadipate <=> (R)-2-Hydroxyglutarate. 2-Oxoadipate + Oxygen <=> (R)-2-Hydroxyglutarate + CO2 (R13011, EC 1.13.11.93). Catalysed by 2-oxoadipate dioxygenase/decarboxylase: C3026_08285.
Hydroxypyruvate <=> D-Glycerate. D-Glycerate + NAD+ <=> Hydroxypyruvate + NADH + H+ (R01388, EC 1.1.1.81). Catalysed by glyoxylate/hydroxypyruvate/2-ketogluconate reductase: C3026_19260; glyoxylate/hydroxypyruvate reductase: ghrA (C3026_06295).
D-Glycerate <=> 2-Phospho-D-glycerate. D-Glycerate + ATP <=> 2-Phospho-D-glycerate + ADP (R08572, EC 2.7.1.165). Catalysed by glycerate 2-kinase: C3026_02520, C3026_17030.
2-Phosphoglycolate <=> Glycolate. 2-Phosphoglycolate + H2O <=> Glycolate + Orthophosphate (R01334, EC 3.1.3.18). Catalysed by phosphoglycolate phosphatase: C3026_18370.
Glycolate + Oxygen <=> Glyoxylate + Hydrogen peroxide (R00475, EC 1.1.3.15). Catalysed by glycolate dehydrogenase FAD-linked subunit: C3026_16300; glycolate dehydrogenase FAD-binding subunit: glcE (C3026_16295); glycolate dehydrogenase iron-sulfur subunit: glcF (C3026_16290).
Hydroxypyruvate <=> D-Glycerate. D-Glycerate + NADP+ <=> Hydroxypyruvate + NADPH + H+ (R01392, EC 1.1.1.79, 1.1.1.81). Catalysed by glyoxylate/hydroxypyruvate/2-ketogluconate reductase: C3026_19260; glyoxylate/hydroxypyruvate reductase: ghrA.
Uridine <=> alpha-D-Ribose 1-phosphate. Uridine + Orthophosphate <=> Uracil + alpha-D-Ribose 1-phosphate (R01876, EC 2.4.2.2, 2.4.2.3). Catalysed by uridine phosphorylase: C3026_20730; purine/pyrimidine-nucleoside phosphorylase: C3026_01900.
D-Ribulose 1-phosphate <=> Glycerone phosphate. D-Ribulose 1-phosphate <=> Glycerone phosphate + Glycolaldehyde (R12696, EC 4.1.2.17). Catalysed by L-fuculose-phosphate aldolase: C3026_15395.
beta-D-Glucuronoside <=> D-Glucuronate. H2O + beta-D-Glucuronoside <=> D-Glucuronate + Alcohol (R01478, EC 3.2.1.31). Catalysed by beta-glucuronidase: C3026_09300.
Xylitol <=> D-Xylulose. Xylitol + NAD+ <=> D-Xylulose + NADH + H+ (R01896, EC 1.1.1.14). Catalysed by L-iditol 2-dehydrogenase: C3026_10125.
D-Xylulose <=> D-Xylulose 5-phosphate. ATP + D-Xylulose <=> ADP + D-Xylulose 5-phosphate (R01639, EC 2.7.1.17). Catalysed by xylulokinase: C3026_19325.
(GlcA)2 (GlcNAc)1 (S)1 <=> (GlcA)1 (GlcNAc)1 (S)1. G13040 + H2O <=> G09660 + D-Glucuronate (R07818, EC 3.2.1.31). Catalysed by beta-glucuronidase: C3026_09300.
Coproporphyrin III <=> Fe-coproporphyrin III. Fe-coproporphyrin III + 2 H+ <=> Coproporphyrin III + Fe2+ (R11329, EC 4.99.1.9). Catalysed by protoporphyrin/coproporphyrin ferrochelatase: C3026_02335.
L-Leucine <=> 4-Methyl-2-oxopentanoate. L-Leucine + 2-Oxoglutarate <=> 4-Methyl-2-oxopentanoate + L-Glutamate (R01090, EC 2.6.1.42). Catalysed by branched-chain amino acid aminotransferase: C3026_20420.
Oxaloacetate <=> L-Aspartate. L-Aspartate + 2-Oxoglutarate <=> Oxaloacetate + L-Glutamate (R00355, EC 2.6.1.1). Catalysed by aspartate aminotransferase: C3026_05700.
Pyruvate <=> L-Alanine. L-Alanine + 2-Oxoglutarate <=> Pyruvate + L-Glutamate (R00258, EC 2.6.1.2). Catalysed by alanine-synthesizing transaminase: C3026_12775.
N-Acetyl-L-citrulline <=> L-Citrulline. N-Acetyl-L-citrulline + H2O <=> Acetate + L-Citrulline (R09107, EC 3.5.1.16). Catalysed by acetylornithine deacetylase: C3026_21385.
Anthraniloyl-CoA <=> 2-Methylquinolin-4-ol. Anthraniloyl-CoA + 2 Malonyl-CoA <=> 2-Methylquinolin-4-ol + 3 CO2 + 3 CoA (R12049, EC 2.3.1.-). Catalysed by acyl carrier protein: C3026_06615.
Indoleglycerol phosphate <=> Indole. Indoleglycerol phosphate <=> Indole + D-Glyceraldehyde 3-phosphate (R02340, EC 4.2.1.20). Catalysed by tryptophan synthase alpha chain: C3026_07395; tryptophan synthase beta chain: C3026_07400.
CO2 <=> Formate. CO2 + Hydrogen <=> Formate (R12754, EC 1.17.98.5). Catalysed by formate dehydrogenase (hydrogenase) / hydrogen-dependent carbon dioxide reductase: C3026_22045.
5,10-Methylenetetrahydrofolate <=> 5-Methyltetrahydrofolate. 5-Methyltetrahydrofolate + NAD+ <=> 5,10-Methylenetetrahydrofolate + NADH + H+ (R07168, EC 1.5.1.54). Catalysed by methylenetetrahydrofolate reductase (NADH): metF (C3026_21300).
Thiamin monophosphate <=> Thiamine. Thiamin monophosphate + H2O <=> Thiamine + Orthophosphate (R02135, EC 3.1.3.1, 3.1.3.100). Catalysed by alkaline phosphatase: C3026_01855; ribosome biogenesis GTPase / thiamine phosphate phosphatase: C3026_22490.
5-Hydroxyisourate <=> 5-Hydroxy-2-oxo-4-ureido-2,5-dihydro-1H-imidazole-5-carboxylate. 5-Hydroxyisourate + H2O <=> 5-Hydroxy-2-oxo-4-ureido-2,5-dihydro-1H-imidazole-5-carboxylate (R06601, EC 3.5.2.17). Catalysed by 5-hydroxyisourate hydrolase: C3026_11130.
(S)-Allantoin <=> Allantoate. (S)-Allantoin + H2O <=> Allantoate (R02425, EC 3.5.2.5). Catalysed by allantoinase: C3026_02510.
L-Threonine <=> 2-Oxobutanoate. L-Threonine <=> 2-Oxobutanoate + Ammonia (R00996, EC 4.3.1.19). Catalysed by threonine dehydratase: C3026_17000, C3026_20430.
7,8-Dihydroneopterin 3'-triphosphate <=> 6-Pyruvoyltetrahydropterin. 7,8-Dihydroneopterin 3'-triphosphate <=> 6-Pyruvoyltetrahydropterin + Triphosphate (R04286, EC 4.2.3.12). Catalysed by 6-pyruvoyltetrahydropterin/6-carboxytetrahydropterin synthase: C3026_15195.
N-Acetyl-D-mannosamine <=> N-Acetyl-D-mannosamine 6-phosphate. ATP + N-Acetyl-D-mannosamine <=> ADP + N-Acetyl-D-mannosamine 6-phosphate (R02705, EC 2.7.1.60). Catalysed by N-acylmannosamine kinase: C3026_17530.
Ammonia <=> L-Glutamine. ATP + L-Glutamate + Ammonia <=> ADP + Orthophosphate + L-Glutamine (R00253, EC 6.3.1.2). Catalysed by glutamine synthetase: glnA (C3026_20920).
(2R)-3-Sulfolactate <=> 3-Sulfopyruvate. (2R)-3-Sulfolactate + NAD+ <=> 3-Sulfopyruvate + NADH + H+ (R07136, EC 1.1.1.37). Catalysed by malate dehydrogenase: C3026_17605.
O-Phospho-L-homoserine <=> L-Threonine. O-Phospho-L-homoserine + H2O <=> L-Threonine + Orthophosphate (R01466, EC 4.2.3.1). Catalysed by threonine synthase: C3026_00020.
Reduced FMN <=> FMN. Reduced FMN + NAD+ <=> FMN + NADH + H+ (R05705, EC 1.5.1.41). Catalysed by NAD(P)H-flavin reductase: fre (C3026_20785).
1-Dephospho-KDO2-lipid A <=> 1-PEtN-KDO2-lipid A. Phosphatidylethanolamine + 1-Dephospho-KDO2-lipid A <=> Diacylglycerol + 1-PEtN-KDO2-lipid A (R12202, EC 2.7.8.43). Catalysed by lipid A ethanolaminephosphotransferase: C3026_22230.
L-Serine <=> Pyruvate. L-Serine <=> Pyruvate + Ammonia (R00220, EC 4.3.1.17, 4.3.1.19). Catalysed by L-serine dehydratase: C3026_10330, C3026_15380, C3026_16975; threonine dehydratase: C3026_17000, C3026_20430.
8-Amino-7-(carboxyamino)nonanoate <=> Dethiobiotin. 8-Amino-7-(carboxyamino)nonanoate + ATP <=> Dethiobiotin + ADP + Orthophosphate (R12934, EC 6.3.3.3). Catalysed by dethiobiotin synthetase: bioD, C3026_09175.
Decaprenol phosphate + UDP-N-acetyl-D-glucosamine <=> GlcNAc-pyrophosphoryldecaprenol. UDP-N-acetyl-D-glucosamine + Decaprenol phosphate <=> UMP + GlcNAc-pyrophosphoryldecaprenol (R12075, EC 2.7.8.35). Catalysed by UDP-GlcNAc:undecaprenyl-phosphate/decaprenyl-phosphate GlcNAc-1-phosphate transferase: C3026_20490.
S-Adenosyl-L-methionine <=> S-Adenosyl-L-homocysteine. S-Adenosyl-L-methionine + DNA cytosine <=> S-Adenosyl-L-homocysteine + 5-Methylcytosine in DNA (R04858, EC 2.1.1.37). Catalysed by DNA (cytosine-5)-methyltransferase 1: C3026_11090.
1D-myo-Inositol 3-phosphate <=> myo-Inositol. 1D-myo-Inositol 3-phosphate + H2O <=> myo-Inositol + Orthophosphate (R01187, EC 3.1.3.25). Catalysed by myo-inositol-1(or 4)-monophosphatase: C3026_14035.
6-Phospho-D-gluconate <=> 2-Dehydro-3-deoxy-6-phospho-D-gluconate. 6-Phospho-D-gluconate <=> 2-Dehydro-3-deoxy-6-phospho-D-gluconate + H2O (R02036, EC 4.2.1.12). Catalysed by phosphogluconate dehydratase: C3026_10545.
(S)-Malate <=> Pyruvate + CO2. (S)-Malate + NADP+ <=> Pyruvate + CO2 + NADPH + H+ (R00216, EC 1.1.1.40). Catalysed by malate dehydrogenase (oxaloacetate-decarboxylating)(NADP+): C3026_13665.
sn-Glycerol 3-phosphate <=> 1-Acyl-sn-glycerol 3-phosphate. sn-Glycerol 3-phosphate + Acyl-CoA <=> 1-Acyl-sn-glycerol 3-phosphate + CoA (R00851, EC 2.3.1.15). Catalysed by glycerol-3-phosphate O-acyltransferase: C3026_21840.
1-Acyl-sn-glycerol 3-phosphate <=> Phosphatidate. Phosphatidate + CoA <=> 1-Acyl-sn-glycerol 3-phosphate + Acyl-CoA (R02241, EC 2.3.1.51). Catalysed by 1-acyl-sn-glycerol-3-phosphate acyltransferase: C3026_16490.
(S)-1-Pyrroline-5-carboxylate <=> L-Proline. L-Proline + NAD+ <=> (S)-1-Pyrroline-5-carboxylate + NADH + H+ (R01248, EC 1.5.1.2). Catalysed by pyrroline-5-carboxylate reductase: C3026_01870.
1,6-Anhydro-N-acetyl-beta-muramate <=> N-Acetylmuramic acid 6-phosphate. ATP + 1,6-Anhydro-N-acetyl-beta-muramate + H2O <=> ADP + N-Acetylmuramic acid 6-phosphate (R12755, EC 2.7.1.170). Catalysed by anhydro-N-acetylmuramic acid kinase: anmK (C3026_09420).
Prephenate <=> L-Arogenate. Oxaloacetate + L-Arogenate <=> L-Aspartate + Prephenate (R01731, EC 2.6.1.57). Catalysed by aromatic-amino-acid transaminase: C3026_21905.
alpha-D-Glucose 6-phosphate <=> D-Glucose 1-phosphate. D-Glucose 1-phosphate <=> alpha-D-Glucose 6-phosphate (R00959, EC 5.4.2.2). Catalysed by phosphoglucomutase: C3026_03430.
Pectin <=> Pectate. Pectin + n H2O <=> n Methanol + Pectate (R02362, EC 3.1.1.11). Catalysed by pectinesterase: C3026_03915.
L-Ornithine <=> D-Ornithine (R00672, EC 5.1.1.10). Catalysed by amino-acid racemase: C3026_15595.
L-Arogenate <=> L-Phenylalanine. L-Arogenate <=> L-Phenylalanine + H2O + CO2 (R00691, EC 4.2.1.51). Catalysed by chorismate mutase / prephenate dehydratase: pheA.
N-Acetyl-D-glucosamine <=> N-Acetyl-D-glucosamine 6-phosphate. ATP + N-Acetyl-D-glucosamine <=> ADP + N-Acetyl-D-glucosamine 6-phosphate (R01201, EC 2.7.1.59). Catalysed by N-acetylglucosamine kinase: C3026_06740.
L-Ornithine <=> Putrescine. L-Ornithine <=> Putrescine + CO2 (R00670, EC 4.1.1.17). Catalysed by ornithine decarboxylase: C3026_03455, C3026_16225.
UDP-alpha-D-galactose <=> UDP-alpha-D-galactofuranose (R00505, EC 5.4.99.9). Catalysed by UDP-galactopyranose mutase: C3026_11470.
Hexadecanoic acid <=> Palmitoyl-CoA. ATP + Hexadecanoic acid + CoA <=> AMP + Palmitoyl-CoA + Diphosphate (R01280, EC 6.2.1.3). Catalysed by long-chain-fatty-acid---CoA ligase: C3026_10285.
Ubiquinone + NADH + H+ => Ubiquinol + NAD+. Ubiquinone + NADH + H+ + 4 H+ <=> Ubiquinol + NAD+ + 4 H+ (R11945, EC 7.1.1.2). Catalysed by NADH-quinone oxidoreductase subunit A: C3026_12765; NADH-quinone oxidoreductase subunit B: C3026_12760; NADH-quinone oxidoreductase subunit E: C3026_12750; NADH-quinone oxidoreductase subunit F: C3026_12745; NADH-quinone oxidoreductase subunit G: C3026_12740; NADH-quinone oxidoreductase subunit H: C3026_12735; NADH-quinone oxidoreductase subunit I: C3026_12730; NADH-quinone oxidoreductase subunit J: C3026_12725; NADH-quinone oxidoreductase subunit K: C3026_12720; NADH-quinone oxidoreductase subunit L: C3026_12715; NADH-quinone oxidoreductase subunit M: C3026_12710; NADH-quinone oxidoreductase subunit N: C3026_12705; NADH-quinone oxidoreductase subunit C/D: C3026_12755.
D-Ribose 5-phosphate <=> 5-Phospho-alpha-D-ribose 1-diphosphate. ATP + D-Ribose 5-phosphate <=> AMP + 5-Phospho-alpha-D-ribose 1-diphosphate (R01049, EC 2.7.6.1). Catalysed by ribose-phosphate pyrophosphokinase: C3026_07095.
2-Oxoadipate <=> Glutaryl-CoA. 2-Oxoadipate + CoA + NAD+ <=> Glutaryl-CoA + CO2 + NADH + H+ (R01933, EC 1.2.1.-). Catalysed by dihydrolipoyl dehydrogenase: C3026_00485; 2-oxoglutarate dehydrogenase E2 component (dihydrolipoamide succinyltransferase): C3026_03640.
Malonyl-[acyl-carrier protein] + Hexadecanoyl-[acp] <=> 3-Oxostearoyl-[acp]. Hexadecanoyl-[acp] + Malonyl-[acyl-carrier protein] <=> 3-Oxostearoyl-[acp] + Acyl-carrier protein + CO2 (R07762, EC 2.3.1.179, 2.3.1.41). Catalysed by 3-oxoacyl-[acyl-carrier-protein] synthase I: C3026_12945; 3-oxoacyl-[acyl-carrier-protein] synthase II: C3026_06620.
3-Oxostearoyl-[acp] <=> (3R)-3-Hydroxyoctadecanoyl-[acyl-carrier protein]. 3-Oxostearoyl-[acp] + NADPH + H+ <=> (3R)-3-Hydroxyoctadecanoyl-[acyl-carrier protein] + NADP+ (R07763, EC 1.1.1.100). Catalysed by 3-oxoacyl-[acyl-carrier protein] reductase: fabG.
(3R)-3-Hydroxyoctadecanoyl-[acyl-carrier protein] <=> (2E)-Octadecenoyl-[acp]. (3R)-3-Hydroxyoctadecanoyl-[acyl-carrier protein] <=> (2E)-Octadecenoyl-[acp] + H2O (R07764, EC 2.3.1.-, 4.2.1.-). Catalysed by 3-hydroxyacyl-[acyl-carrier-protein] dehydratase: C3026_00825.
(2E)-Octadecenoyl-[acp] <=> Octadecanoyl-[acyl-carrier protein]. (2E)-Octadecenoyl-[acp] + NADH + H+ <=> Octadecanoyl-[acyl-carrier protein] + NAD+ (R07765, EC 1.3.1.9). Catalysed by enoyl-[acyl-carrier protein] reductase I: C3026_07565.
Octanoic acid <=> [Lipoyl-carrier protein E2]-N6-octanoyl-L-lysine. ATP + Octanoic acid + Lipoyl-carrier protein E2 <=> [Lipoyl-carrier protein E2]-N6-octanoyl-L-lysine + AMP + Diphosphate (R12429, EC 6.3.1.20). Catalysed by lipoate---protein ligase: lplA (C3026_23700).
Retinol <=> Retinal. Retinol + NAD+ <=> Retinal + NADH + H+ (R02124, EC 1.1.1.1). Catalysed by S-(hydroxymethyl)glutathione dehydrogenase / alcohol dehydrogenase: C3026_01755; alcohol dehydrogenase, propanol-preferring: adhP (C3026_08570).
CoA <=> Acyl-carrier protein. CoA + Apo-[acyl-carrier protein] <=> Adenosine 3',5'-bisphosphate + Acyl-carrier protein (R01625, EC 2.7.8.7). Catalysed by holo-[acyl-carrier protein] synthase: acpS (C3026_14200); enterobactin synthetase component D / holo-[acyl-carrier protein] synthase: C3026_02905.
Acyl-carrier protein <=> Pantetheine 4'-phosphate. Acyl-carrier protein + H2O <=> Pantetheine 4'-phosphate + Apo-[acyl-carrier protein] (R01623, EC 3.1.4.14). Catalysed by acyl carrier protein phosphodiesterase: C3026_01965.
Pantetheine 4'-phosphate <=> Dephospho-CoA. Dephospho-CoA + H2O <=> Pantetheine 4'-phosphate + AMP (R03036, EC 3.6.1.9). Catalysed by nucleoside triphosphate diphosphatase: mazG (C3026_15280).
Butanoyl-CoA <=> Acetoacetyl-CoA. Butanoyl-CoA + Acetoacetate <=> Butanoic acid + Acetoacetyl-CoA (R01365, EC 2.8.3.9). Catalysed by acetate CoA/acetoacetate CoA-transferase alpha subunit: C3026_12415; acetate CoA/acetoacetate CoA-transferase beta subunit: C3026_12420.
Acetoacetyl-CoA <=> Acetoacetate. Acetoacetyl-CoA + Acetate <=> Acetoacetate + Acetyl-CoA (R01359, EC 2.8.3.8). Catalysed by acetate CoA/acetoacetate CoA-transferase alpha subunit: C3026_12415; acetate CoA/acetoacetate CoA-transferase beta subunit: C3026_12420; acetate CoA-transferase: C3026_09700.
Acetoacetyl-CoA <=> (S)-3-Hydroxybutanoyl-CoA. (S)-3-Hydroxybutanoyl-CoA + NADP+ <=> Acetoacetyl-CoA + NADPH + H+ (R01976, EC 1.1.1.157). Catalysed by 3-hydroxybutyryl-CoA dehydrogenase: C3026_08140.
(S)-3-Hydroxybutanoyl-CoA <=> (R)-3-Hydroxybutanoyl-CoA (R03276, EC 5.1.2.3). Catalysed by 3-hydroxyacyl-CoA dehydrogenase / enoyl-CoA hydratase / 3-hydroxybutyryl-CoA epimerase: fadJ; 3-hydroxyacyl-CoA dehydrogenase / enoyl-CoA hydratase / 3-hydroxybutyryl-CoA epimerase / enoyl-CoA isomerase: fadB.
